One subsystem of AGORA2 Enterococcus faecalis TX2137, a genome-scale metabolic model of Enterococcus faecalis TX2137, version 2.01: 23 reactions and 32 genes.

- 5-amino-1-(5-phospho-D-ribosyl)imidazole-4-carboxylate + H+ -> 5-amino-1-(5-phospho-D-ribosyl)imidazole + CO2 in the cytosol. 5aizc decarboxylase (EC 4.1.1.21), encoded by ((HMPREF9494_RS18045 or HMPREF9494_RS04975) and HMPREF9494_RS04980) or (HMPREF9494_RS04975 or HMPREF9494_RS18045) or HMPREF9494_RS04980 or WP_002355450.1.
- 5-Hydroxyisourate + H2O <-> 5-Hydroxy-2-oxo-4-ureido-2,5-dihydro-1H-imidazole-5-carboxylate + H+ in the cytosol. 5-Hydroxyisourate amidohydrolase, encoded by WP_002363235.1 or HMPREF9494_RS04645 or WP_002364044.1.
- 5-Hydroxy-2-oxo-4-ureido-2,5-dihydro-1H-imidazole-5-carboxylate + H+ -> Allantoin + CO2 in the cytosol. 2-oxo-4-hydroxy-4-carboxy-5-ureidoimidazoline decarboxylase (EC 4.1.1.97), encoded by WP_002355939.1.
- Allantoin + H2O -> allantoate + H+ in the cytosol. allantoinase (EC 3.5.2.5), encoded by HMPREF9494_RS09860.
- Adenosine + H2O + H+ -> Inosine + Ammonium in the cytosol. Adenosine Deaminase (EC 3.5.4.4), encoded by HMPREF9494_RS10480 or WP_002356163.1.
- Inosine + phosphate <-> Hypoxanthine + alpha-D-Ribose 1-phosphate in the cytosol. Purine-Nucleoside Phosphorylase (Inosine) (EC 2.4.2.1, 2.4.2.15), encoded by (HMPREF9494_RS10415 or HMPREF9494_RS10420) or (WP_002356180.1 or WP_002356181.1).
- Deoxyinosine + phosphate <-> 2-Deoxy-D-ribose 1-phosphate + Hypoxanthine in the cytosol. Purine-Nucleoside Phosphorylase (Deoxyinosine) (EC 2.4.2.1, 2.4.2.4), encoded by (HMPREF9494_RS10420 or HMPREF9494_RS10415) or (WP_002356181.1 or WP_002356180.1).
- 2-deoxyadenosine + phosphate <-> 2-Deoxy-D-ribose 1-phosphate + Adenine in the cytosol. Purine-Nucleoside Phosphorylase (Deoxyadenosine) (EC 2.4.2.1), encoded by (HMPREF9494_RS10420 or HMPREF9494_RS10415) or (WP_002356181.1 or WP_002356180.1).
- Deoxyguanosine + phosphate <-> 2-Deoxy-D-ribose 1-phosphate + Guanine in the cytosol. Purine-Nucleoside Phosphorylase (Deoxyguanosine) (EC 2.4.2.1, 2.4.2.4), encoded by (HMPREF9494_RS10415 or HMPREF9494_RS10420) or (WP_002356180.1 or WP_002356181.1).
- Guanine + H2O + H+ -> Ammonium + Xanthine in the cytosol. Guanine Deaminase (EC 3.5.4.3), encoded by WP_002378547.1 or (HMPREF9494_RS10480 or WP_002356163.1).
- H2O + Xanthine <-> 5-Ureido-4-imidazole carboxylate + H+ in the cytosol. Xanthine hydrolysis, encoded by WP_002401567.1 or HMPREF9494_RS09795 or HMPREF9494_RS09435.
- 5-Ureido-4-imidazole carboxylate + H2O + 2 H+ <-> 4-Amino-5-imidazolecarboxylic acid + CO2 + Ammonium in the cytosol. 5-Ureido-4-imidazole carboxylate hydrolase, encoded by HMPREF9494_RS15440 or WP_002378034.1.
- 5-Phospho-alpha-D-ribose 1-diphosphate + Xanthine -> Diphosphate + Xanthosine 5-phosphate in the cytosol. xanthine phosphoribosyltransferase (EC 2.4.2.22, 2.4.2.8), encoded by (HMPREF9494_RS10055 or WP_002356260.1) or (WP_002356804.1 or HMPREF9494_RS18030).
- H2O + NAD+ + Xanthine -> H+ + NADH + Urate in the cytosol. Xanthine:NAD+ Oxidoreductase (EC 1.17.1.4), encoded by unknown gene and HMPREF9494_RS17230 and HMPREF9494_RS17230.
- phosphate + Urate-3-ribonucleoside <-> alpha-D-Ribose 1-phosphate + Urate in the cytosol. Urate-3-ribonucleoside:orthophosphate D-ribosyltransferase, encoded by HMPREF9494_RS10470 or WP_002356165.1.
- Nebularine + phosphate <-> Purine + alpha-D-Ribose 1-phosphate in the cytosol. Purine nucleoside:orthophosphate ribosyltransferase, encoded by WP_002356181.1 or WP_002356180.1.
- Guanosine + phosphate <-> Guanine + alpha-D-Ribose 1-phosphate in the cytosol. Purine-Nucleoside Phosphorylase (Guanosine) (EC 2.4.2.1, 2.4.2.15), encoded by (HMPREF9494_RS10415 or HMPREF9494_RS10420) or (WP_002356181.1 or WP_002356180.1).
- Adenosine + H2O -> Adenine + D-ribose in the cytosol. adenosine hydrolase (EC 3.2.2.8), encoded by HMPREF9494_RS13940 or WP_002372239.1.
- N-Formimidoylglycine <-> 4-Imidazolone + H2O + H+ in the cytosol. N-Formiminoglycine hydroxylase, encoded by WP_002401567.1 or HMPREF9494_RS09435 or HMPREF9494_RS09795.
- H2O + IMP -> Inosine + phosphate in the cytosol. 5-Nucleotidase (IMP) (EC 3.1.3.5, 3.1.3.99), encoded by WP_002392521.1.
- H2O + Ureidoglycine <-> Ammonium + (-)-Ureidoglycolate in the cytosol. Ureidoglycine aminohydrolase (EC 3.5.3.26), encoded by HMPREF9494_RS15440 or WP_002378034.1.
- NAD+ + (-)-Ureidoglycolate -> H+ + NADH + Oxalureate in the cytosol. ureidoglycolate dehydrogenase (EC 1.1.1.154), encoded by WP_010710125.1 or WP_010710125.1.
- NADP+ + (-)-Ureidoglycolate <-> H+ + NADPH + Oxalureate in the cytosol. (S)-urdglyc[c]:nad[c]P+ oxidoreductase (EC 1.1.1.154), encoded by WP_010710125.1 or WP_010710125.1.

Subsystem: Purine catabolism